Peptide metabolism in Brevundimonas bacteroides DSM 4726
Subsystem of AGORA 1.03 Brevundimonas bacteroides DSM 4726, a genome-scale metabolic model of Brevundimonas bacteroides DSM 4726. It holds 18 reactions and 5 genes.

- L-alanyl-L-aspartate + Water <-> L-alanine + L-aspartate(1-) in the cytosol. Hydrolysis of L-alanyl-L-aspartate, encoded by g.240103.CDS.2202 or g.240103.CDS.335 or (g.240103.CDS.2367 or g.240103.CDS.2447) or g.240103.CDS.445 or (g.240103.CDS.2447 or g.240103.CDS.2367).
- L-alanyl-L-glutamine + Water <-> L-alanine + L-glutamine in the cytosol. Hydrolysis of L-alanyl-L-glutamine, encoded by g.240103.CDS.2202 or g.240103.CDS.335 or (g.240103.CDS.2447 or g.240103.CDS.2367) or g.240103.CDS.445 or (g.240103.CDS.2447 or g.240103.CDS.2367).
- L-alanyl-L-glutamate + Water <-> L-alanine + L-glutamate(1-) in the cytosol. Hydrolysis of L-alanyl-L-glutamate, encoded by g.240103.CDS.2202 or g.240103.CDS.335 or (g.240103.CDS.2447 or g.240103.CDS.2367) or g.240103.CDS.445 or (g.240103.CDS.2367 or g.240103.CDS.2447).
- L-alanylglycine + Water <-> L-alanine + Glycine in the cytosol. Hydrolysis of L-alanylglycine, encoded by g.240103.CDS.2202 or g.240103.CDS.335 or (g.240103.CDS.2367 or g.240103.CDS.2447) or g.240103.CDS.445 or (g.240103.CDS.2367 or g.240103.CDS.2447).
- L-alanyl-L-histidine + Water <-> L-alanine + L-histidine in the cytosol. Hydrolysis of L-alanyl-L-histidine, encoded by g.240103.CDS.2202 or g.240103.CDS.335 or (g.240103.CDS.2447 or g.240103.CDS.2367) or g.240103.CDS.445 or (g.240103.CDS.2447 or g.240103.CDS.2367).
- L-alanyl-L-leucine + Water <-> L-alanine + L-leucine in the cytosol. Hydrolysis of L-alanyl-L-leucine, encoded by g.240103.CDS.2202 or g.240103.CDS.335 or (g.240103.CDS.2447 or g.240103.CDS.2367) or g.240103.CDS.445 or (g.240103.CDS.2367 or g.240103.CDS.2447).
- L-alanyl-L-threonine + Water <-> L-alanine + L-threonine in the cytosol. Hydrolysis of L-alanyl-L-threonine, encoded by g.240103.CDS.2202 or g.240103.CDS.335 or (g.240103.CDS.2367 or g.240103.CDS.2447) or g.240103.CDS.445 or (g.240103.CDS.2367 or g.240103.CDS.2447).
- Water + L-methionyl-L-alanine <-> L-alanine + L-methionine in the cytosol. Hydrolysis of L-methionyl-L-alanine, encoded by g.240103.CDS.2202 or g.240103.CDS.335 or (g.240103.CDS.2447 or g.240103.CDS.2367) or g.240103.CDS.445 or (g.240103.CDS.2447 or g.240103.CDS.2367).
- Glycyl-L-methionine + Water <-> Glycine + L-methionine in the cytosol. Hydrolysis of Glycyl-L-methionine, encoded by g.240103.CDS.2202 or g.240103.CDS.335 or (g.240103.CDS.2447 or g.240103.CDS.2367) or g.240103.CDS.445 or (g.240103.CDS.2367 or g.240103.CDS.2447).
- Glycyl-L-asparagine + Water <-> L-asparagine + Glycine in the cytosol. Hydrolysis of Glycyl-L-asparagine, encoded by g.240103.CDS.2202 or g.240103.CDS.335 or (g.240103.CDS.2447 or g.240103.CDS.2367) or g.240103.CDS.445 or (g.240103.CDS.2367 or g.240103.CDS.2447).
- Glycyl-L-aspartate + Water <-> L-aspartate(1-) + Glycine in the cytosol. Hydrolysis of Glycyl-L-aspartate, encoded by g.240103.CDS.2202 or g.240103.CDS.335 or (g.240103.CDS.2447 or g.240103.CDS.2367) or g.240103.CDS.445 or (g.240103.CDS.2367 or g.240103.CDS.2447).
- Glycyl-L-glutamine + Water <-> L-glutamine + Glycine in the cytosol. Hydrolysis of Glycyl-L-glutamine, encoded by g.240103.CDS.2202 or g.240103.CDS.335 or (g.240103.CDS.2447 or g.240103.CDS.2367) or g.240103.CDS.445 or (g.240103.CDS.2447 or g.240103.CDS.2367).
- Glycyl-L-glutamate + Water <-> L-glutamate(1-) + Glycine in the cytosol. Hydrolysis of Glycyl-L-glutamate, encoded by g.240103.CDS.2202 or g.240103.CDS.335 or (g.240103.CDS.2447 or g.240103.CDS.2367) or g.240103.CDS.445 or (g.240103.CDS.2367 or g.240103.CDS.2447).
- Glycylleucine + Water <-> Glycine + L-leucine in the cytosol. Hydrolysis of Glycylleucine (EC 3.4.11.2), encoded by g.240103.CDS.2202 or g.240103.CDS.335 or (g.240103.CDS.2367 or g.240103.CDS.2447) or g.240103.CDS.445 or (g.240103.CDS.2447 or g.240103.CDS.2367).
- Glycylphenylalanine + Water <-> Glycine + L-phenylalanine in the cytosol. Hydrolysis of Glycylphenylalanine (EC 3.4.11.2, 3.4.13), encoded by g.240103.CDS.2202 or g.240103.CDS.335 or (g.240103.CDS.2447 or g.240103.CDS.2367) or g.240103.CDS.445 or (g.240103.CDS.2447 or g.240103.CDS.2367).
- Glycylproline + Water <-> Glycine + L-proline in the cytosol. Hydrolysis of Prolylglycine (EC 3.4.13.18), encoded by g.240103.CDS.2202 or g.240103.CDS.335 or (g.240103.CDS.2447 or g.240103.CDS.2367) or g.240103.CDS.445 or (g.240103.CDS.2447 or g.240103.CDS.2367).
- Glycyl-L-tyrosine + Water <-> Glycine + L-tyrosine in the cytosol. Hydrolysis of Glycyl-L-tyrosine, encoded by g.240103.CDS.2202 or g.240103.CDS.335 or (g.240103.CDS.2367 or g.240103.CDS.2447) or g.240103.CDS.445 or (g.240103.CDS.2447 or g.240103.CDS.2367).
- Gly-Cys + Water -> L-cysteine + Glycine in the cytosol. Gly-Cys aminopeptidase, encoded by g.240103.CDS.2202 or g.240103.CDS.335 or (g.240103.CDS.2367 or g.240103.CDS.2447) or g.240103.CDS.445 or (g.240103.CDS.2367 or g.240103.CDS.2447).

Genes: g.240103.CDS.2202, g.240103.CDS.335, g.240103.CDS.2367, g.240103.CDS.2447, g.240103.CDS.445